One subsystem of Path2Models BMID000000140499, a genome-scale metabolic model of Bacillus cereus (strain AH820): 2 reactions and 5 genes.
The model assigns no subsystems; reactions are grouped by the KEGG pathway of their KEGG reaction, so a group may be only a fragment of its pathway. Arrows are two-way because the pipeline did not curate directions.

1. L-Phenylalanine:2-oxoglutarate aminotransferase, EC 2.6.1.1, 2.6.1.24, 2.6.1.42, 2.6.1.5, 2.6.1.57, 2.6.1.58, 2.6.1.60, 2.6.1.7, 2.6.1.9
   2-oxoglutarate + L-phenylalanine ⇌ keto-phenylpyruvate + L-glutamate  (intracellular)
   Genes: BCAH820_1612 or BCAH820_2955 or BCAH820_1639 or MetaCyc_GHSL_2914_MONOMER or MetaCyc_GHSL_1650_MONOMER

2. L-phenylalanine:pyruvate aminotransferase, EC 2.6.1.58
   pyruvate + L-phenylalanine ⇌ keto-phenylpyruvate + L-alanine zwitterion  (intracellular)
   Genes: BCAH820_1612 or BCAH820_1639 or BCAH820_2955

Genes: BCAH820_1612, BCAH820_2955, BCAH820_1639, MetaCyc_GHSL_2914_MONOMER, MetaCyc_GHSL_1650_MONOMER

Subsystem: Tropane, piperidine and pyridine alkaloid biosynthesis